blankName (saracardoso/Metabolic_Models): Pentose and glucuronate interconversions
Organism: Homo sapiens
15 reactions and 13 genes.

1. MAR04592, EC 1.1.1.21
   D-xylose + H+ + NADPH ⇌ NADP+ + xylitol  (cytosol)
   Genes: AKR1B1 or AKR1B10

2. MAR04591, EC 1.1.1.15
   NAD+ + xylitol → H+ + L-xylulose + NADH  (cytosol)
   Genes: PECR or MECR
   Evidence: PMID 13373783 Closed in the default model.

3. MAR04590, EC 1.1.1.10
   H+ + L-xylulose + NADPH → NADP+ + xylitol  (cytosol)
   Genes: DCXR
   Evidence: PMID 28341, 4397414, 6821187 Closed in the default model.

4. MAR04593, EC 1.1.1.9
   NAD+ + xylitol → D-xylulose + H+ + NADH  (cytosol)
   Genes: SORD Closed in the default model.

5. MAR04595, EC 2.7.1.17
   ADP + D-xylulose-5-phosphate + H+ ⇌ ATP + D-xylulose  (cytosol)
   Genes: XYLB

6. MAR08342
   H+ + L-xylulose + NADH ⇌ L-arabitol + NAD+  (cytosol)

7. MAR08341, EC 1.1.1.21, 1.1.1.2
   H+ + L-arabinose + NADPH → L-arabitol + NADP+  (cytosol)
   Genes: AKR7A2 or AKR1B1 or AKR1A1

8. MAR08344
   glucuronate + H+ + NADPH ⇌ L-gulonate + NADP+  (endoplasmic reticulum)
   Genes: AKR1A1

9. MAR08352
   3-dehydro-L-gulonate + H+ + NADH → L-gulonate + NAD+  (cytosol)
   Genes: CRYL1 Closed in the default model.

10. MAR06537, EC 1.1.1.2
   glucuronate + H+ + NADPH ⇌ L-gulonate + NADP+  (cytosol)
   Genes: AKR1A1
   Evidence: PMID 1748675

11. MAR08353
   3-dehydro-L-gulonate + H+ → CO2 + L-xylulose  (cytosol) Closed in the default model.

12. MAR08726
   ATP + D-ribulose → ADP + H+ + ribulose-5-phosphate  (cytosol)
   Genes: RBKS

13. MAR08727, EC 2.4.1.117
   H2O + UDP-glucuronate → D-glucuronate 1-phosphate + 2 H+ + UMP  (cytosol)
   Genes: ALG5

14. MAR08728
   D-glucuronate 1-phosphate + H2O → glucuronate + Pi  (cytosol)

15. MAR08729, EC 4.1.1.35
   H2O + UDP-glucuronate → glucuronate + H+ + UDP  (cytosol)
   Genes: UXS1 Closed in the default model.